Lactobacillus_reuteri_MM4_1A_ (opencobra/cobratoolbox): Valine, leucine, and isoleucine metabolism
Organism: Limosilactobacillus reuteri MM4-1A
7 reactions and 6 genes.

1. 2-Acetolactate pyruvate-lyase (carboxylating), EC 2.2.1.6
   (S)-2-Acetolactate + Thiamine diphosphate <=> pyruvate + Hydroxy ethyl Thiamin diphosphate  (cytosol)
   Genes: 548485.3.peg.17

2. pyruvatethiamin diphosphate acetaldehydetransferase
   proton + pyruvate + Thiamine diphosphate => carbon dioxide + Hydroxy ethyl Thiamin diphosphate  (cytosol)
   Genes: (548485.3.peg.1025 and 548485.3.peg.1026) or 548485.3.peg.17

3. 3 hydroxyisobutyrate dehydrogenase
   Nicotinamide adenine dinucleotide + 3-hydroxy-2-methylpropanoate => proton + Nicotinamide adenine dinucleotide - reduced + 2-methyl-3-oxopropanoate  (cytosol)
   Genes: 548485.3.peg.47

4. Lipoamide synthase
   Thiamine diphosphate + S-Acetyldihydrolipoamide => Hydroxy ethyl Thiamin diphosphate + lipoamide  (cytosol)
   Genes: 548485.3.peg.1025 and 548485.3.peg.1026

5. 2-Methylacetyl-CoA thiolase, EC 2.3.1.16, 2.3.1.9
   Coenzyme A + 2-methylacetoacetyl-CoA(4-) => Acetyl-CoA + Propanoyl-CoA  (cytosol)
   Genes: 548485.3.peg.288

6. methylmalonate-semialdehyde dehydrogenase (propanol), EC 1.2.1.87
   Propanal + Nicotinamide adenine dinucleotide + Coenzyme A => proton + Nicotinamide adenine dinucleotide - reduced + Propanoyl-CoA  (cytosol)
   Genes: 548485.3.peg.105

7. 2-Oxo-4-methyl-3-carboxypentanoate decarboxylation, EC 1.1.1.85
   proton + 3-Carboxy-4-methyl-2-oxopentanoate => carbon dioxide + 4-methyl-2-oxopentanoate  (cytosol)

Genes: 548485.3.peg.1025, 548485.3.peg.1026, 548485.3.peg.17, 548485.3.peg.47, 548485.3.peg.288, 548485.3.peg.105